Vitamin B2 metabolism in Salmonella enterica subsp enterica serovar Enteritidis str CDC 2010K 1791
Subsystem of AGORA2 Salmonella enterica subsp enterica serovar Enteritidis str CDC 2010K 1791, a genome-scale metabolic model of Salmonella enterica subsp enterica serovar Enteritidis str CDC 2010K 1791, version 2.01. It holds 13 reactions and 13 genes.

- D-ribulose 5-phosphate(2-) -> 3,4-dihydroxy-2-butanone 4-phosphate + Formate + H+ in the cytosol. 3,4-Dihydroxy-2-butanone-4-phosphate synthase (EC 4.1.99.12), encoded by 886728.3.1535_6.peg.
- 4-(1-D-Ribitylamino)-5-aminouracil + 3,4-dihydroxy-2-butanone 4-phosphate -> 6,7-Dimethyl-8-(1-D-ribityl)lumazine + 2 H2O + phosphate in the cytosol. riboflavin synthase (EC 2.5.1.9), encoded by 886728.3.4569_8.peg.
- 2 6,7-Dimethyl-8-(1-D-ribityl)lumazine -> 4-(1-D-Ribitylamino)-5-aminouracil + Riboflavin in the cytosol. riboflavin synthase (EC 2.5.1.9), encoded by 886728.3.2716_10.peg.
- ATP + Riboflavin -> ADP + FMN + H+ in the cytosol. Riboflavin Kinase (EC 2.7.1.26), encoded by 886728.3.216_19_17.peg.
- ATP + FMN + H+ -> FAD + Diphosphate in the cytosol. FMN Adenylyltransferase (EC 2.7.7.2), encoded by 886728.3.216_19_17.peg.
- 2,5-Diamino-6-(ribosylamino)-4-(3H)-pyrimidinone 5-phosphate + H2O + H+ -> 5-Amino-6-(5-phosphoribosylamino)uracil + Ammonium in the cytosol. diaminohydroxyphosphoribosylaminopryrimidine deaminase (25drapp) (EC 3.5.4.26), encoded by 886728.3.4570_2_5.peg.
- 5-Amino-6-(5-phosphoribosylamino)uracil + H+ + NADPH -> 5-Amino-6-(5-phosphoribitylamino)uracil + NADP+ in the cytosol. 5-amino-6-(5-phosphoribosylamino)uracil reductase (EC 1.1.1.193), encoded by 886728.3.4570_2_5.peg.
- 5-Amino-6-(5-phosphoribitylamino)uracil + H2O -> 4-(1-D-Ribitylamino)-5-aminouracil + phosphate in the cytosol. pyrimidine phosphatase (EC 3.1.3.-), no gene assigned.
- 4 Fe2+ + 4 H+ + O2 -> 4 Fe3+ + 2 H2O in the cytosol. Ferroxidase (EC 1.16.3.1), encoded by SEEE1791_RS40705.
- GTP + 3 H2O -> 2,5-Diamino-6-hydroxy-4-(5-phosphoribosylamino)-pyrimidine + Formate + 2 H+ + Diphosphate in the cytosol. GTP cyclohydrolase II (EC 3.5.4.25), encoded by 886728.3.2393.peg.
- 2,5-Diamino-6-hydroxy-4-(5-phosphoribosylamino)-pyrimidine + H2O + H+ -> 5-Amino-6-(5-phosphoribosylamino)uracil + Ammonium in the cytosol. diaminohydroxyphosphoribosylaminopyrimidine deaminase (EC 3.5.4.26), encoded by SEEE1791_RS45230 and SEEE1791_RS45230.
- ATP + GTP -> AMP + Guanosine 3-diphosphate 5-triphosphate + H+ in the cytosol. GTP diphosphokinase (EC 2.7.6.5), encoded by SEEE1791_RS29895 or SEEE1791_RS42655.
- H2O + NMN -> phosphate + N-Ribosylnicotinamide in the cytosol. 5-Nucleotidase (dTMP) (EC 3.1.3.35, 3.1.3.5, 3.1.3.89), encoded by (SEEE1791_RS31785 or SEEE1791_RS25020) or SEEE1791_RS42110.